Transport reactions in Homo sapiens (part 13 of 23)
Subsystem of Generic genome-scale metabolic model of Homo sapiens (QuantitativeBiology/ai-hackathon-humangem), a genome-scale metabolic model of Homo sapiens. It holds 4018 reactions and 538 genes.

reaction | equation | compartment | EC | gene rule | PMID
MAR00007: triacylglycerol acylhydrolase | H2O + TAG-VLDL pool -> 1,2-diacylglycerol-VLDL pool + fatty acid-VLDL pool | extracellular | 3.1.1.34 | LPL | -
MAR00008: 1,2-diacyl-sn-glycerol acylhydrolase | 1,2-diacylglycerol-VLDL pool + H2O -> 1-acylglycerol-VLDL pool + fatty acid-VLDL pool | extracellular | 3.1.1.34 | LPL | -
MAR00009: transport of 1-acylglycerol-VLDL pool (cytosol to extracellular) | 1-acylglycerol-VLDL pool [extracellular] -> 1-acylglycerol-VLDL pool [cytosol] | several | - | - | -
MAR01728: Triacylglycerol Transport | TAG-VLDL pool [extracellular] <-> TAG-VLDL pool [cytosol] | several | 3.1.6.2 | - | -
MAR10041: TAG-VLDL pool transport (Cytosol to Endoplasmic reticulum) | TAG-VLDL pool [cytosol] <-> TAG-VLDL pool [endoplasmic reticulum] | several | - | - | -
MAR05241: transport of VLDL remnant (extracellular to lysosome) | VLDL remnant [extracellular] -> VLDL remnant [lysosome] | several | - | LDLR | -
MAR05246: transport of chylomicron remnant (extracellular to lysosome) | chylomicron remnant [extracellular] -> chylomicron remnant [lysosome] | several | - | LDLR | -
MAR05248: transport of TAG-LD pool (lysosome to endoplasmic reticulum) | TAG-LD pool [lysosome] -> TAG-LD pool [endoplasmic reticulum] | several | - | - | 10856719
MAR05250: transport of PI pool (lysosome to endoplasmic reticulum) | PI pool [lysosome] -> PI pool [endoplasmic reticulum] | several | - | - | -
MAR05251: transport of PC-LD pool (lysosome to endoplasmic reticulum) | PC-LD pool [lysosome] -> PC-LD pool [endoplasmic reticulum] | several | - | - | -
MAR05252: transport of PE-LD pool (lysosome to endoplasmic reticulum) | PE-LD pool [lysosome] -> PE-LD pool [endoplasmic reticulum] | several | - | - | -
MAR07178: Transport of Lysophosphatidylethanolamine | 2 PE-LD pool [cytosol] <-> 2 PE-LD pool [endoplasmic reticulum] | several | - | FABP1 | 9555061, 18511927, 9054409, 9082452, 19019918
MAR05253: transport of PS-LD pool (lysosome to endoplasmic reticulum) | PS-LD pool [lysosome] -> PS-LD pool [endoplasmic reticulum] | several | - | - | -
MAR00466: transport of PS-LD pool (cytosol to endoplasmic reticulum) | PS-LD pool [cytosol] <-> PS-LD pool [endoplasmic reticulum] | several | - | - | -
MAR05255: transport of 2-lysolecithin pool (lysosome to endoplasmic reticulum) | 2-lysolecithin pool [lysosome] -> 2-lysolecithin pool [endoplasmic reticulum] | several | - | - | -
MAR05296: transport of methanol (cytosol to extracellular) | methanol [cytosol] <-> methanol [extracellular] | several | - | - | -
MAR05303: transport of ATP (cytosol to extracellular) | ATP [cytosol] <-> ATP [extracellular] | several | - | - | 10913128, 11147574, 11557556, 12269403, 14613890, 15210701, 15958381, 17124168, 179827, 18697206, 3031070, 3244197, 9305892
MAR05304: transport of dTMP (cytosol to mitochondria) | dTMP [cytosol] <-> dTMP [mitochondria] | several | - | - | 17124168
MAR05342: transport of H+ and Pi (cytosol to endoplasmic reticulum) | H+ [cytosol] + Pi [cytosol] <-> H+ [endoplasmic reticulum] + Pi [endoplasmic reticulum] | several | - | SLC17A7 or SLC17A3 | 8691743
MAR05344: transport of H+ and Pi (cytosol to peroxisome) | H+ [cytosol] + Pi [cytosol] <-> H+ [peroxisome] + Pi [peroxisome] | several | - | - | 8691743
MAR05346: transport of PPi (cytosol to peroxisome) | PPi [cytosol] <-> PPi [peroxisome] | several | - | PXMP2 | 3031070, 6253473, 19352492
MAR05347: transport of PPi (cytosol to endoplasmic reticulum) | PPi [cytosol] <-> PPi [endoplasmic reticulum] | several | - | - | 3031070, 6253473
MAR05354: transport of CDP-choline (cytosol to endoplasmic reticulum) | CDP-choline [cytosol] <-> CDP-choline [endoplasmic reticulum] | several | - | - | -
MAR05361: transport of propanoyl-CoA (cytosol to mitochondria) | propanoyl-CoA [cytosol] <-> propanoyl-CoA [mitochondria] | several | - | - | -
MAR05422: transport of PPi (cytosol to nucleus) | PPi [cytosol] <-> PPi [nucleus] | several | - | - | -
MAR05423: transport of CTP (cytosol to nucleus) | CTP [cytosol] <-> CTP [nucleus] | several | - | - | -
MAR05429: transport of K+ and Na+ (cytosol to extracellular) | ATP [cytosol] + H2O [cytosol] + 2 K+ [extracellular] + 3 Na+ [cytosol] -> ADP [cytosol] + H+ [cytosol] + 2 K+ [cytosol] + 3 Na+ [extracellular] + Pi [cytosol] | several | - | (ATP1B4 and FXYD2 and ATP1A1) or (ATP1A2 and ATP1B2 and FXYD2) or (ATP1A2 and ATP1B3 and FXYD2) or (ATP1B4 and ATP1A3 and FXYD2) or (ATP1A3 and FXYD2 and ATP1B1) or (ATP1A3 and ATP1B2 and FXYD2) or (ATP1B3 and ATP1A3 and FXYD2) or (ATP1B4 and ATP1A4 and FXYD2) or (ATP1A4 and FXYD2 and ATP1B1) or (ATP1B2 and ATP1A4 and FXYD2) or (ATP1B3 and ATP1A4 and FXYD2) or (FXYD2 and ATP1B1 and ATP1A1) or (ATP1B2 and FXYD2 and ATP1A1) or (ATP1B3 and FXYD2 and ATP1A1) or (ATP1A2 and ATP1B4 and FXYD2) or (ATP1A2 and FXYD2 and ATP1B1) | 2835623, 6258180
MAR05430: transport of H+ and Na+ (cytosol to extracellular) | H+ [cytosol] + Na+ [extracellular] -> H+ [extracellular] + Na+ [cytosol] | several | - | SLC9A3 or SLC9A1 or SLC9A2 or SLC9A5 or SLC9A4 or SLC9A9 | -
MAR05433: transport of K+ (cytosol to extracellular) | K+ [cytosol] -> K+ [extracellular] | several | - | (ABCC8 and KCNJ8) or (ABCC9 and KCNJ8) or (ABCC8 and KCNJ11) or (ABCC9 and KCNJ11) | -
MAR05435: transport of taurolithocholate (cytosol to extracellular) | 2 Na+ [extracellular] + taurolithocholate [extracellular] -> 2 Na+ [cytosol] + taurolithocholate [cytosol] | several | - | SLC10A1 or SLC10A2 | 11076396, 11819755, 17404808, 6384004
MAR11365: Transprot of Taurolithocholate, Peroxisomal | taurolithocholate [cytosol] <-> taurolithocholate [peroxisome] | several | - | - | -
MAR05436: transport of glycolithocholate (cytosol to extracellular) | glycolithocholate [extracellular] + 2 Na+ [extracellular] -> glycolithocholate [cytosol] + 2 Na+ [cytosol] | several | - | SLC10A1 or SLC10A2 | 11076396, 11819755, 17404808, 6384004
MAR05437: transport of tauroursodeoxycholate (cytosol to extracellular) | 2 Na+ [extracellular] + tauroursodeoxycholate [extracellular] -> 2 Na+ [cytosol] + tauroursodeoxycholate [cytosol] | several | - | SLC10A1 or SLC10A2 | 11076396, 11819755, 17404808, 6384004
MAR05438: transport of glycoursodeoxycholate (cytosol to extracellular) | glycoursodeoxycholate [extracellular] + 2 Na+ [extracellular] -> glycoursodeoxycholate [cytosol] + 2 Na+ [cytosol] | several | - | SLC10A1 or SLC10A2 | 11076396, 11819755, 17404808, 6384004
MAR05440: transport of bilirubin (cytosol to extracellular) | bilirubin [extracellular] -> bilirubin [cytosol] | several | - | - | 12883891, 12856180, 11023036, 1554704, 18021224, 4553030, 793184, 8725559, 8781017, 12739169
MAR05442: transport of GSH (cytosol to extracellular) | ATP [cytosol] + GSH [cytosol] + H2O [cytosol] -> ADP [cytosol] + GSH [extracellular] + H+ [cytosol] + Pi [cytosol] | several | - | ABCC5 | -
MAR05443: transport of glutathionyl-leukotriene C4 (cytosol to extracellular) | ATP [cytosol] + glutathionyl-leukotriene C4 [cytosol] + H2O [cytosol] -> ADP [cytosol] + glutathionyl-leukotriene C4 [extracellular] + H+ [cytosol] + Pi [cytosol] | several | - | ABCC5 | -
MAR05444: transport of S-glutathionyl-2-4-dinitrobenzene (cytosol to extracellular) | ATP [cytosol] + H2O [cytosol] + S-glutathionyl-2-4-dinitrobenzene [cytosol] -> ADP [cytosol] + H+ [cytosol] + Pi [cytosol] + S-glutathionyl-2-4-dinitrobenzene [extracellular] | several | - | ABCC5 | -
MAR05445: transport of S-glutathionyl-ethacrynic acid (cytosol to extracellular) | ATP [cytosol] + H2O [cytosol] + S-glutathionyl-ethacrynic acid [cytosol] -> ADP [cytosol] + H+ [cytosol] + Pi [cytosol] + S-glutathionyl-ethacrynic acid [extracellular] | several | - | ABCC5 | -
MAR05453: transport of Na+ (cytosol to peroxisome) | Na+ [cytosol] <-> Na+ [peroxisome] | several | - | - | -
MAR05993: transport of citrate (cytosol to extracellular) | citrate [extracellular] + H+ [extracellular] -> citrate [cytosol] + H+ [cytosol] | several | - | - | -
MAR05994: transport of citrate (cytosol to extracellular) | citrate [extracellular] + Na+ [extracellular] -> citrate [cytosol] + Na+ [cytosol] | several | - | SLC13A2 or SLC13A5 | -
MAR05995: transport of citrate (cytosol to extracellular) | citrate [extracellular] + 2 Na+ [extracellular] -> citrate [cytosol] + 2 Na+ [cytosol] | several | - | SLC13A2 | -
MAR05996: transport of citrate (cytosol to extracellular) | citrate [extracellular] + 3 Na+ [extracellular] -> citrate [cytosol] + 3 Na+ [cytosol] | several | - | SLC13A3 | 12739168, 12915942
MAR05997: transport of citrate (cytosol to extracellular) | citrate [extracellular] + 4 Na+ [extracellular] -> citrate [cytosol] + 4 Na+ [cytosol] | several | - | SLC13A5 | 12915942
MAR06057: transport of Na+ and Pi (cytosol to extracellular) | Na+ [extracellular] + Pi [extracellular] -> Na+ [cytosol] + Pi [cytosol] | several | - | SLC17A1 | 12811560
MAR06247: transport of prostaglandin F2alpha (cytosol to extracellular) | prostaglandin F2alpha [extracellular] -> prostaglandin F2alpha [cytosol] | several | - | SLC22A2 or SLCO2A1 or SLC22A1 | 12883891, 12856180, 11023036, 1554704, 18021224, 4553030, 793184, 8725559, 8781017, 12739169
MAR06266: transport of prostaglandin D2 (cytosol to extracellular) | prostaglandin D2 [extracellular] -> prostaglandin D2 [cytosol] | several | - | SLCO2A1 | 12883891, 12856180, 11023036, 1554704, 18021224, 4553030, 793184, 8725559, 8781017, 12739169
MAR06328: ATP:ADP phosphatransferase | ADP [cytosol] + ATP [mitochondria] <-> ADP [mitochondria] + ATP [cytosol] | several | - | SLC25A5 or SLC25A4 or SLC25A6 | 1459, 18406340, 8132483, 14598172
MAR06386: transport of glucose-6-phosphate (cytosol to endoplasmic reticulum) | glucose-6-phosphate [cytosol] + Pi [endoplasmic reticulum] -> glucose-6-phosphate [endoplasmic reticulum] + Pi [cytosol] | several | - | SLC37A4 | 12811562
MAR06387: transport of Na+ and Pi (cytosol to endoplasmic reticulum) | Na+ [cytosol] + Pi [cytosol] <-> Na+ [endoplasmic reticulum] + Pi [endoplasmic reticulum] | several | - | - | 17466261
MAR06388: transport of Pi and PPi (cytosol to endoplasmic reticulum) | Pi [endoplasmic reticulum] + PPi [cytosol] <-> Pi [cytosol] + PPi [endoplasmic reticulum] | several | - | - | 8691743
MAR06424: transport of alpha-tocotrienol (cytosol to extracellular) | alpha-tocotrienol [cytosol] <-> alpha-tocotrienol [extracellular] | several | - | - | -
MAR06425: transport of alpha-tocotrienol (cytosol to endoplasmic reticulum) | alpha-tocotrienol [cytosol] <-> alpha-tocotrienol [endoplasmic reticulum] | several | - | - | -
MAR06430: transport of 13-carboxy-alpha-tocotrienol (cytosol to endoplasmic reticulum) | 13-carboxy-alpha-tocotrienol [endoplasmic reticulum] -> 13-carboxy-alpha-tocotrienol [cytosol] | several | - | - | -
MAR06431: transport of 13-carboxy-alpha-tocotrienol (cytosol to mitochondria) | 13-carboxy-alpha-tocotrienol [cytosol] -> 13-carboxy-alpha-tocotrienol [mitochondria] | several | - | - | -
MAR06438: transport of 3-carboxy-alpha-chromanol (cytosol to mitochondria) | 3-carboxy-alpha-chromanol [cytosol] <-> 3-carboxy-alpha-chromanol [mitochondria] | several | - | - | -
MAR06439: transport of gamma-tocotrienol (cytosol to extracellular) | gamma-tocotrienol [extracellular] -> gamma-tocotrienol [cytosol] | several | - | - | -
MAR06440: transport of gamma-tocotrienol (cytosol to endoplasmic reticulum) | gamma-tocotrienol [cytosol] <-> gamma-tocotrienol [endoplasmic reticulum] | several | - | - | -
MAR06445: transport of 13-carboxy-gamma-tocotrienol (cytosol to endoplasmic reticulum) | 13-carboxy-gamma-tocotrienol [endoplasmic reticulum] -> 13-carboxy-gamma-tocotrienol [cytosol] | several | - | - | -
MAR06446: transport of 13-carboxy-gamma-tocotrienol (cytosol to mitochondria) | 13-carboxy-gamma-tocotrienol [cytosol] -> 13-carboxy-gamma-tocotrienol [mitochondria] | several | - | - | -
MAR06454: transport of gamma-carboxyethyl-hydroxychroman (cytosol to mitochondria) | gamma-carboxyethyl-hydroxychroman [mitochondria] -> gamma-carboxyethyl-hydroxychroman [cytosol] | several | - | - | -
MAR06455: transport of 5-carboxy-gamma-chromanol (cytosol to mitochondria) | 5-carboxy-gamma-chromanol [mitochondria] + H+ [mitochondria] -> 5-carboxy-gamma-chromanol [cytosol] + H+ [cytosol] | several | - | - | -
MAR06462: transport of gamma-tocopherol (cytosol to extracellular) | gamma-tocopherol [cytosol] <-> gamma-tocopherol [extracellular] | several | - | - | -
MAR06463: transport of gamma-tocopherol (cytosol to endoplasmic reticulum) | gamma-tocopherol [cytosol] <-> gamma-tocopherol [endoplasmic reticulum] | several | - | - | -
MAR06468: transport of 13-carboxy-gamma-tocopherol (cytosol to endoplasmic reticulum) | 13-carboxy-gamma-tocopherol [cytosol] <-> 13-carboxy-gamma-tocopherol [endoplasmic reticulum] | several | - | - | -
MAR06469: transport of 13-carboxy-gamma-tocopherol (cytosol to mitochondria) | 13-carboxy-gamma-tocopherol [cytosol] -> 13-carboxy-gamma-tocopherol [mitochondria] | several | - | - | -
MAR06474: transport of alpha-tocopherol (cytosol to extracellular) | alpha-tocopherol [cytosol] <-> alpha-tocopherol [extracellular] | several | - | NPC1L1 or SCARB1 | -
MAR06475: transport of alpha-tocopherol (cytosol to endoplasmic reticulum) | alpha-tocopherol [cytosol] <-> alpha-tocopherol [endoplasmic reticulum] | several | - | - | -
MAR06480: transport of 13-carboxy-alpha-tocopherol (cytosol to endoplasmic reticulum) | 13-carboxy-alpha-tocopherol [endoplasmic reticulum] -> 13-carboxy-alpha-tocopherol [cytosol] | several | - | - | -
MAR06481: transport of 13-carboxy-alpha-tocopherol (cytosol to mitochondria) | 13-carboxy-alpha-tocopherol [cytosol] -> 13-carboxy-alpha-tocopherol [mitochondria] | several | - | - | -
MAR06512: transport of FAD (cytosol to extracellular) | FAD [cytosol] <-> FAD [extracellular] | several | - | MTREX or PHPT1 or MTMR2 or PLPP3 | 14977409, 17466261
MAR06513: transport of FAD and FADH2 (cytosol to mitochondria) | FAD [mitochondria] + FADH2 [cytosol] <-> FAD [cytosol] + FADH2 [mitochondria] | several | - | - | -
MAR06516: transport of hydrogen-cyanide (cytosol to extracellular) | hydrogen-cyanide [cytosol] <-> hydrogen-cyanide [extracellular] | several | - | - | -
MAR06517: transport of hydrogen-cyanide (cytosol to mitochondria) | hydrogen-cyanide [cytosol] <-> hydrogen-cyanide [mitochondria] | several | - | - | -
MAR06577: transport of PI pool (cytosol to Golgi apparatus) | PI pool [cytosol] <-> PI pool [Golgi apparatus] | several | - | - | -
MAR06578: transport of ATP (cytosol to Golgi apparatus) | ATP [cytosol] <-> ATP [Golgi apparatus] | several | - | ARCN1 or COPE or COPG2 or COPG1 | -
MAR06597: Transport of Nervonylcoa into Peroxisomes | (15Z)-tetracosenoyl-CoA [cytosol] + ATP [cytosol] + H2O [cytosol] -> (15Z)-tetracosenoyl-CoA [peroxisome] + ADP [cytosol] + H+ [cytosol] + Pi [cytosol] | several | - | ABCD1 and ABCD2 | 18854420
MAR06617: transport of thioredoxin (cytosol to nucleus) | thioredoxin [cytosol] <-> thioredoxin [nucleus] | several | - | - | -
MAR06618: transport of thioredoxin (cytosol to mitochondria) | H+ [inner mitochondria] + thioredoxin [cytosol] -> H+ [mitochondria] + thioredoxin [mitochondria] | several | - | - | -
MAR06619: transport of oxidized thioredoxin (cytosol to nucleus) | oxidized thioredoxin [cytosol] <-> oxidized thioredoxin [nucleus] | several | - | - | -
MAR06620: transport of oxidized thioredoxin (cytosol to mitochondria) | H+ [inner mitochondria] + oxidized thioredoxin [cytosol] -> H+ [mitochondria] + oxidized thioredoxin [mitochondria] | several | - | - | -
MAR06628: transport of retinol (cytosol to extracellular) | retinol [extracellular] -> retinol [cytosol] | several | - | (RBP1 and STRA6 and RBP4) or (RBP2 and STRA6 and RBP4) | -
MAR06629: transport of retinol (cytosol to endoplasmic reticulum) | retinol [cytosol] <-> retinol [endoplasmic reticulum] | several | - | - | -
MAR06779: Transport of Phytanoylcoa from Cytosol to Peroxisomes | ATP [cytosol] + 2 H2O [cytosol] + 3(S)-phytanoyl-CoA [cytosol] -> ADP [cytosol] + CoA [cytosol] + 2 H+ [cytosol] + Pi [cytosol] + (3S)-phytanic acid [peroxisome] | several | - | ABCD3 | 24333844, 33500543
MAR06816: Transport of Stearidonylcoa into Peroxisomes | (6Z,9Z,12Z,15Z)-octadecatetraenoyl-CoA [cytosol] + ATP [cytosol] + H2O [cytosol] -> (6Z,9Z,12Z,15Z)-octadecatetraenoyl-CoA [peroxisome] + ADP [cytosol] + H+ [cytosol] + Pi [cytosol] | several | - | ABCD1 | 17039367
MAR06862: Transport of Alanylalanine by the Apical Pept1 Amino Acid Transporters | H+ [extracellular] + D-alanyl-D-alanine [extracellular] -> H+ [cytosol] + D-alanyl-D-alanine [cytosol] | several | - | SLC15A1 | 7858848, 14965252, 14977407, 10330047
MAR06871: Transport of L-Carnosine by the Apical Pept1 Amino Acid Transporters | carnosine [extracellular] + H+ [extracellular] -> carnosine [cytosol] + H+ [cytosol] | several | - | SLC15A1 | 7858848, 14965252, 14977407, 10330047
MAR09821: Transport of Carnosine | carnosine [extracellular] <-> carnosine [cytosol] | several | - | - | -
MAR06872: Transport of L-Carnosine by Hpt3 Or Hpt4 Peptide Transporter | carnosine [lysosome] -> carnosine [cytosol] | several | - | SLC15A3 or SLC15A4 | 16289537, 12905028, 17681807
MAR06890: transport of 4-hydroxybenzoate (cytosol to mitochondria) | 4-hydroxybenzoate [cytosol] <-> 4-hydroxybenzoate [mitochondria] | several | - | - | -
MAR06899: Transport of Glycyl-Glycine by the Apical Pept1 Amino Acid Transporters | Glycyl-Glycine [extracellular] -> Glycyl-Glycine [cytosol] | several | - | SLC15A1 | 7858848, 14965252, 14977407, 10330047
MAR06900: Transport of Glycylphenylalanine by the Apical Pept1 Amino Acid Transporters | H+ [extracellular] + Glycyl-Phenylalanine [extracellular] -> H+ [cytosol] + Glycyl-Phenylalanine [cytosol] | several | - | SLC15A1 | 7858848, 14965252, 14977407, 10330047
MAR06902: transport of all-trans-decaprenyl-diphosphate (cytosol to mitochondria) | all-trans-decaprenyl-diphosphate [cytosol] <-> all-trans-decaprenyl-diphosphate [mitochondria] | several | - | - | -
MAR06917: Transport of Glycylsarcosine by the Apical Pept1 Amino Acid Transporters | H+ [extracellular] + Glycylsarcosine [extracellular] -> H+ [cytosol] + Glycylsarcosine [cytosol] | several | - | SLC15A1 | 7858848, 14965252, 14977407, 10330047
MAR06937: transport of spermidine (cytosol to peroxisome) | spermidine [cytosol] <-> spermidine [peroxisome] | several | - | PXMP2 | 19352492
MAR07101: Transport of L-Histidine by Hpt3 Or Hpt4 Peptide Transporters | H+ [lysosome] + histidine [lysosome] -> H+ [cytosol] + histidine [cytosol] | several | - | SLC15A3 or SLC15A4 | 16289537, 12905028, 17681807
MAR07107: Transport of 5-HPETE into the Enterocytes | 2 5(S)-HPETE [cytosol] <-> 2 5(S)-HPETE [endoplasmic reticulum] | several | - | FABP1 | 9555061, 18511927, 9054409, 9082452, 19019918
MAR07109: transport of benzo[a]pyrene (cytosol to extracellular) | benzo[a]pyrene [extracellular] -> benzo[a]pyrene [cytosol] | several | - | - | -
MAR07111: transport of naphthalene (cytosol to extracellular) | naphthalene [extracellular] -> naphthalene [cytosol] | several | - | - | -
MAR07113: transport of aflatoxin B1 (cytosol to extracellular) | aflatoxin B1 [extracellular] -> aflatoxin B1 [cytosol] | several | - | - | -
MAR07115: transport of trichloroethene (cytosol to extracellular) | trichloroethene [extracellular] -> trichloroethene [cytosol] | several | - | - | -
MAR07117: transport of bromobenzene (cytosol to extracellular) | bromobenzene [extracellular] -> bromobenzene [cytosol] | several | - | - | -
MAR07119: transport of 7,12-dimethylbenz[a]anthracene (cytosol to extracellular) | 7,12-dimethylbenz[a]anthracene [extracellular] -> 7,12-dimethylbenz[a]anthracene [cytosol] | several | - | - | -
MAR07121: transport of 4-(n-nitrosomethylamino)-1-(3-pyridyl)... (cytosol to extracellular) | 4-(n-nitrosomethylamino)-1-(3-pyridyl)-1-butanone [extracellular] -> 4-(n-nitrosomethylamino)-1-(3-pyridyl)-1-butanone [cytosol] | several | - | - | -
MAR07123: transport of 1-nitronaphthalene (cytosol to extracellular) | 1-nitronaphthalene [extracellular] -> 1-nitronaphthalene [cytosol] | several | - | - | -
MAR07125: transport of 1,1-dichloroethylene (cytosol to extracellular) | 1,1-dichloroethylene [extracellular] -> 1,1-dichloroethylene [cytosol] | several | - | - | -
MAR07127: transport of 1,2-dibromoethane (cytosol to extracellular) | 1,2-dibromoethane [extracellular] -> 1,2-dibromoethane [cytosol] | several | - | - | -
MAR07148: Transport of Leucylglycine by the Apical Pept1 Amino Acid Transporters | H+ [extracellular] + Leucyl-Glycine [extracellular] -> H+ [cytosol] + Leucyl-Glycine [cytosol] | several | - | SLC15A1 | 7858848, 14965252, 14977407, 10330047
MAR07182: transport of G00032 (extracellular to Golgi apparatus) | G00032 [Golgi apparatus] -> G00032 [extracellular] | several | - | - | -
MAR07199: transport of [protein]-L-serine (cytosol to lysosome) | [protein]-L-serine [cytosol] <-> [protein]-L-serine [lysosome] | several | - | - | -
MAR07198: transport of [protein]-L-serine (lysosome to endoplasmic reticulum) | [protein]-L-serine [lysosome] <-> [protein]-L-serine [endoplasmic reticulum] | several | - | - | -
MAR07432: transport of [protein]-L-serine (Golgi apparatus to lysosome) | [protein]-L-serine [Golgi apparatus] <-> [protein]-L-serine [lysosome] | several | - | - | -
MAR07201: transport of Xyl-L-Ser-[protein] (Golgi apparatus to endoplasmic reticulum) | Xyl-L-Ser-[protein] [endoplasmic reticulum] -> Xyl-L-Ser-[protein] [Golgi apparatus] | several | - | - | -
MAR07223: transport of heparan sulfate proteoglycan (extracellular to Golgi apparatus) | heparan sulfate proteoglycan [Golgi apparatus] -> heparan sulfate proteoglycan [extracellular] | several | - | - | -
MAR07224: transport of heparan sulfate proteoglycan (extracellular to lysosome) | heparan sulfate proteoglycan [extracellular] -> heparan sulfate proteoglycan [lysosome] | several | - | - | -
MAR07252: transport of D-xylose (cytosol to lysosome) | D-xylose [lysosome] -> D-xylose [cytosol] | several | - | - | -
MAR08867: transport of D-xylose (cytosol to extracellular) | D-xylose [cytosol] <-> D-xylose [extracellular] | several | - | SLC2A3 | -
MAR07253: transport of xylitol (cytosol to extracellular) | xylitol [cytosol] <-> xylitol [extracellular] | several | - | - | -
MAR07257: transport of dolichyl-phosphate (cytosol to endoplasmic reticulum) | dolichyl-phosphate [endoplasmic reticulum] -> dolichyl-phosphate [cytosol] | several | - | - | -
MAR07272: transport of dolichyl-phosphate-D-mannose (cytosol to endoplasmic reticulum) | dolichyl-phosphate-D-mannose [cytosol] -> dolichyl-phosphate-D-mannose [endoplasmic reticulum] | several | - | - | -
MAR07273: transport of G00006 (cytosol to endoplasmic reticulum) | G00006 [cytosol] -> G00006 [endoplasmic reticulum] | several | - | - | -
MAR07283: transport of [protein]-L-asparagine (cytosol to lysosome) | [protein]-L-asparagine [cytosol] <-> [protein]-L-asparagine [lysosome] | several | - | - | -
MAR07284: transport of [protein]-L-asparagine (lysosome to endoplasmic reticulum) | [protein]-L-asparagine [lysosome] <-> [protein]-L-asparagine [endoplasmic reticulum] | several | - | - | -
MAR07294: transport of glucosyl-(alpha-D-mannosyl)6... (Golgi apparatus to endoplasmic reticulum) | glucosyl-(alpha-D-mannosyl)6-beta-D-mannosyl-diacetylchitobiosyl-L-asparagine (protein) [endoplasmic reticulum] -> glucosyl-(alpha-D-mannosyl)6-beta-D-mannosyl-diacetylchitobiosyl-L-asparagine (protein) [Golgi apparatus] | several | - | - | -
MAR07295: transport of (alpha-D-Glucosyl)3-(alpha-D... (Golgi apparatus to endoplasmic reticulum) | (alpha-D-Glucosyl)3-(alpha-D-mannosyl)8-beta-D-mannosyl-diacetylchitobiosyl-L-asparagine (protein) [endoplasmic reticulum] -> (alpha-D-Glucosyl)3-(alpha-D-mannosyl)8-beta-D-mannosyl-diacetylchitobiosyl-L-asparagine (protein) [Golgi apparatus] | several | - | - | -
MAR07296: transport of (alpha-D-Glucosyl)2-(alpha-D... (Golgi apparatus to endoplasmic reticulum) | (alpha-D-Glucosyl)2-(alpha-D-mannosyl)8-beta-D-mannosyl-diacetylchitobiosyl-L-asparagine (protein) [endoplasmic reticulum] -> (alpha-D-Glucosyl)2-(alpha-D-mannosyl)8-beta-D-mannosyl-diacetylchitobiosyl-L-asparagine (protein) [Golgi apparatus] | several | - | - | -
MAR07297: transport of (alpha-D-Glucosyl)-(alpha-D... (Golgi apparatus to endoplasmic reticulum) | (alpha-D-Glucosyl)-(alpha-D-mannosyl)8-beta-D-mannosyl-diacetylchitobiosyl-L-asparagine (protein) [endoplasmic reticulum] -> (alpha-D-Glucosyl)-(alpha-D-mannosyl)8-beta-D-mannosyl-diacetylchitobiosyl-L-asparagine (protein) [Golgi apparatus] | several | - | - | -
MAR07298: transport of glucosyl-(alpha-D-mannosyl)7... (Golgi apparatus to endoplasmic reticulum) | glucosyl-(alpha-D-mannosyl)7-beta-D-mannosyl-diacetylchitobiosyl-L-asparagine, isoform B (protein) [endoplasmic reticulum] -> glucosyl-(alpha-D-mannosyl)7-beta-D-mannosyl-diacetylchitobiosyl-L-asparagine, isoform B (protein) [Golgi apparatus] | several | - | - | -
MAR07299: transport of glucosyl-(alpha-D-mannosyl)7... (Golgi apparatus to endoplasmic reticulum) | glucosyl-(alpha-D-mannosyl)7-beta-D-mannosyl-diacetylchitobiosyl-L-asparagine, isoform C (protein) [endoplasmic reticulum] -> glucosyl-(alpha-D-mannosyl)7-beta-D-mannosyl-diacetylchitobiosyl-L-asparagine, isoform C (protein) [Golgi apparatus] | several | - | - | -
MAR07300: transport of (alpha-D-mannosyl)7-beta-D... (Golgi apparatus to endoplasmic reticulum) | (alpha-D-mannosyl)7-beta-D-mannosyl-diacetylchitobiosyl-L-asparagine, isoform B (protein) [endoplasmic reticulum] -> (alpha-D-mannosyl)7-beta-D-mannosyl-diacetylchitobiosyl-L-asparagine, isoform B (protein) [Golgi apparatus] | several | - | - | -
MAR07307: transport of (alpha-D-mannosyl)8-beta-D... (Golgi apparatus to endoplasmic reticulum) | (alpha-D-mannosyl)8-beta-D-mannosyl-diacetylchitobiosyl-L-asparagine (protein) [endoplasmic reticulum] -> (alpha-D-mannosyl)8-beta-D-mannosyl-diacetylchitobiosyl-L-asparagine (protein) [Golgi apparatus] | several | - | - | -
MAR07330: transport of G00022 (extracellular to Golgi apparatus) | G00022 [Golgi apparatus] -> G00022 [extracellular] | several | - | - | -
MAR07372: transport of keratan sulfate I (extracellular to Golgi apparatus) | keratan sulfate I [Golgi apparatus] -> keratan sulfate I [extracellular] | several | - | - | -
MAR07374: transport of keratan sulfate I (extracellular to lysosome) | keratan sulfate I [extracellular] -> keratan sulfate I [lysosome] | several | - | - | -
MAR07430: transport of mannose (cytosol to lysosome) | mannose [lysosome] -> mannose [cytosol] | several | - | - | -
MAR04973: transport of mannose (cytosol to extracellular) | mannose [cytosol] <-> mannose [extracellular] | several | - | SLC2A3 or SLC2A1 or SLC2A2 | 12750891
MAR04975: transport of mannose (cytosol to extracellular) | mannose [extracellular] + Na+ [extracellular] -> mannose [cytosol] + Na+ [cytosol] | several | - | SLC5A9 | -
MAR07431: transport of [protein]-L-serine (cytosol to Golgi apparatus) | [protein]-L-serine [cytosol] <-> [protein]-L-serine [Golgi apparatus] | several | - | - | -
MAR07435: transport of UDP-N-acetylglucosamine (cytosol to Golgi apparatus) | UDP-N-acetylglucosamine [cytosol] -> UDP-N-acetylglucosamine [Golgi apparatus] | several | - | - | -
MAR07437: transport of sialyl-Tn antigen (cytosol to Golgi apparatus) | sialyl-Tn antigen [Golgi apparatus] -> sialyl-Tn antigen [cytosol] | several | - | - | -
MAR07184: transport of sialyl-Tn antigen (cytosol to extracellular) | sialyl-Tn antigen [cytosol] <-> sialyl-Tn antigen [extracellular] | several | - | - | -
MAR07453: transport of keratan sulfate II (extracellular to Golgi apparatus) | keratan sulfate II (core 2-linked) [Golgi apparatus] -> keratan sulfate II (core 2-linked) [extracellular] | several | - | - | -
MAR07454: transport of keratan sulfate II (core 2-linked) (extracellular to lysosome) | keratan sulfate II (core 2-linked) [extracellular] -> keratan sulfate II (core 2-linked) [lysosome] | several | - | - | -
MAR07470: transport of UDP-N-acetyl-D-galactosamine (cytosol to lysosome) | UDP-N-acetyl-D-galactosamine [cytosol] <-> UDP-N-acetyl-D-galactosamine [lysosome] | several | - | - | -
MAR07482: transport of keratan sulfate II (extracellular to Golgi apparatus) | keratan sulfate II (core 4-linked) [Golgi apparatus] -> keratan sulfate II (core 4-linked) [extracellular] | several | - | - | -
MAR07483: transport of keratan sulfate II (core 4-linked) (extracellular to lysosome) | keratan sulfate II (core 4-linked) [extracellular] -> keratan sulfate II (core 4-linked) [lysosome] | several | - | - | -
MAR07499: transport of chondroitin sulfate A... (extracellular to Golgi apparatus) | chondroitin sulfate A (GalNAc4S-GlcA) proteoglycan [Golgi apparatus] -> chondroitin sulfate A (GalNAc4S-GlcA) proteoglycan [extracellular] | several | - | - | -
MAR07500: transport of chondroitin sulfate A... (extracellular to lysosome) | chondroitin sulfate A (GalNAc4S-GlcA) proteoglycan [extracellular] -> chondroitin sulfate A (GalNAc4S-GlcA) proteoglycan [lysosome] | several | - | - | -
MAR07511: transport of chondroitin sulfate B -... (extracellular to Golgi apparatus) | chondroitin sulfate B - dermatan sulfate (IdoA2S-GalNAc4S) proteoglycan [Golgi apparatus] -> chondroitin sulfate B - dermatan sulfate (IdoA2S-GalNAc4S) proteoglycan [extracellular] | several | - | - | -
MAR07512: transport of chondroitin sulfate B -... (extracellular to lysosome) | chondroitin sulfate B - dermatan sulfate (IdoA2S-GalNAc4S) proteoglycan [extracellular] -> chondroitin sulfate B - dermatan sulfate (IdoA2S-GalNAc4S) proteoglycan [lysosome] | several | - | - | -
MAR07523: transport of chondroitin sulfate C... (extracellular to Golgi apparatus) | chondroitin sulfate C (GalNAc6S-GlcA) proteoglycan [Golgi apparatus] -> chondroitin sulfate C (GalNAc6S-GlcA) proteoglycan [extracellular] | several | - | - | -
MAR07524: transport of chondroitin sulfate C... (extracellular to lysosome) | chondroitin sulfate C (GalNAc6S-GlcA) proteoglycan [extracellular] -> chondroitin sulfate C (GalNAc6S-GlcA) proteoglycan [lysosome] | several | - | - | -
MAR07539: transport of chondroitin sulfate D... (extracellular to Golgi apparatus) | chondroitin sulfate D (GlcNAc6S-GlcA2S) proteoglycan [Golgi apparatus] -> chondroitin sulfate D (GlcNAc6S-GlcA2S) proteoglycan [extracellular] | several | - | - | -
MAR07540: transport of chondroitin sulfate D... (extracellular to lysosome) | chondroitin sulfate D (GlcNAc6S-GlcA2S) proteoglycan [extracellular] -> chondroitin sulfate D (GlcNAc6S-GlcA2S) proteoglycan [lysosome] | several | - | - | -
MAR07555: transport of chondroitin sulfate E... (extracellular to Golgi apparatus) | chondroitin sulfate E (GalNAc4,6diS-GlcA) proteoglycan [Golgi apparatus] -> chondroitin sulfate E (GalNAc4,6diS-GlcA) proteoglycan [extracellular] | several | - | - | -
MAR07556: transport of chondroitin sulfate E... (extracellular to lysosome) | chondroitin sulfate E (GalNAc4,6diS-GlcA) proteoglycan [extracellular] -> chondroitin sulfate E (GalNAc4,6diS-GlcA) proteoglycan [lysosome] | several | - | - | -
MAR07579: transport of PA6 (extracellular to Golgi apparatus) | PA6 [Golgi apparatus] -> PA6 [extracellular] | several | - | - | -
MAR07581: transport of PA6 (extracellular to lysosome) | PA6 [extracellular] -> PA6 [lysosome] | several | - | - | -
MAR07583: transport of n2m2nmasn (extracellular to Golgi apparatus) | n2m2nmasn [Golgi apparatus] <-> n2m2nmasn [extracellular] | several | - | - | -
MAR07584: transport of n2m2nmasn (extracellular to lysosome) | n2m2nmasn [extracellular] -> n2m2nmasn [lysosome] | several | - | - | -
MAR07590: transport of acylglycerone-phosphate (cytosol to peroxisome) | acylglycerone-phosphate [cytosol] <-> acylglycerone-phosphate [peroxisome] | several | - | - | -
MAR07596: transport of alkyl-glycerone-3-phosphate (cytosol to peroxisome) | alkyl-glycerone-3-phosphate [cytosol] <-> alkyl-glycerone-3-phosphate [peroxisome] | several | - | - | -
MAR07608: transport of 2-acetyl-1-alkyl-sn-glycero-3... (cytosol to extracellular) | 2-acetyl-1-alkyl-sn-glycero-3-phosphocholine [cytosol] <-> 2-acetyl-1-alkyl-sn-glycero-3-phosphocholine [extracellular] | several | - | - | -
MAR07609: transport of 1-organyl-2-lyso-sn-glycero-3... (cytosol to extracellular) | 1-organyl-2-lyso-sn-glycero-3-phosphocholine [cytosol] <-> 1-organyl-2-lyso-sn-glycero-3-phosphocholine [extracellular] | several | - | - | -
MAR07634: transport of 5-hydroxy-L-tryptophan (cytosol to extracellular) | 3 5-hydroxy-L-tryptophan [cytosol] + 2 ATP [cytosol] + 2 H2O [cytosol] -> 3 5-hydroxy-L-tryptophan [extracellular] + 2 ADP [cytosol] + 2 H+ [cytosol] + 2 Pi [cytosol] | several | - | - | -
MAR07635: transport of adrenaline (cytosol to extracellular) | 3 adrenaline [cytosol] + 2 ATP [cytosol] + 2 H2O [cytosol] -> 2 ADP [cytosol] + 3 adrenaline [extracellular] + 2 H+ [cytosol] + 2 Pi [cytosol] | several | - | SLC18A1 or SLC18A2 | -
MAR09192: transport of adrenaline (cytosol to extracellular) | adrenaline [cytosol] <-> adrenaline [extracellular] | several | - | SLC22A2 or SLC29A4 or SLC22A1 | -
MAR07638: transport of H+ (cytosol to mitochondria) | H+ [cytosol] -> H+ [mitochondria] | several | - | SLC25A14 or UCP1 or SLC25A27 or UCP3 or UCP2 | -
MAR07653: transport of 5-pp-inspP5 (cytosol to nucleus) | 5-pp-inspP5 [cytosol] <-> 5-pp-inspP5 [nucleus] | several | - | - | -
MAR07658: Efflux of Alpha-Tocopherol into the Lyphatics in Chylomicrons | alpha-tocopherol [cytosol] + ATP [cytosol] + H2O [cytosol] -> ADP [cytosol] + alpha-tocopherol [extracellular] + H+ [cytosol] + Pi [cytosol] | several | - | ABCA1 | 15213020, 17320165
MAR07660: transport of apoC-lys (cytosol to extracellular) | apoC-lys [cytosol] <-> apoC-lys [extracellular] | several | - | - | -
MAR07664: transport of biocytin (cytosol to nucleus) | biocytin [cytosol] <-> biocytin [nucleus] | several | - | - | -
MAR07679: transport of 1-methylnicotinamide (cytosol to extracellular) | 1-methylnicotinamide [cytosol] + ATP [cytosol] + H2O [cytosol] -> 1-methylnicotinamide [extracellular] + ADP [cytosol] + H+ [cytosol] + Pi [cytosol] | several | - | - | -
MAR09618: transport of 1-methylnicotinamide (cytosol to extracellular) | 1-methylnicotinamide [cytosol] <-> 1-methylnicotinamide [extracellular] | several | - | SLC22A2 or SLC22A1 | -
MAR07680: transport of cys-gly (cytosol to extracellular) | cys-gly [extracellular] + 2 H+ [extracellular] -> cys-gly [cytosol] + 2 H+ [cytosol] | several | - | SLC15A1 or SLC15A2 | -
MAR07690: transport of PNP (cytosol to extracellular) | PNP [cytosol] <-> PNP [extracellular] | several | - | - | -
MAR07691: transport of cAMP (cytosol to extracellular) | ATP [cytosol] + cAMP [cytosol] + H2O [cytosol] -> ADP [cytosol] + cAMP [extracellular] + H+ [cytosol] + Pi [cytosol] | several | - | ABCC5 or ABCC11 or ABCC4 | -
MAR07692: transport of cGMP (cytosol to extracellular) | ATP [cytosol] + cGMP [cytosol] + H2O [cytosol] -> ADP [cytosol] + cGMP [extracellular] + H+ [cytosol] + Pi [cytosol] | several | - | ABCC5 or ABCC11 or ABCC4 | -
MAR07693: transport of CMP and CMP-N-acetylneuraminate (cytosol to Golgi apparatus) | CMP [Golgi apparatus] + CMP-N-acetylneuraminate [cytosol] <-> CMP [cytosol] + CMP-N-acetylneuraminate [Golgi apparatus] | several | - | SLC35A1 | -
MAR07694: transport of H+ and K+ (cytosol to Golgi apparatus) | H+ [cytosol] + K+ [Golgi apparatus] <-> H+ [Golgi apparatus] + K+ [cytosol] | several | - | SLC9A7 | -
MAR07695: transport of H+ and Na+ (cytosol to Golgi apparatus) | H+ [cytosol] + Na+ [Golgi apparatus] <-> H+ [Golgi apparatus] + Na+ [cytosol] | several | - | SLC9A7 or SLC9A8 | -
MAR07707: transport of glyoxalate (cytosol to peroxisome) | glyoxalate [cytosol] <-> glyoxalate [peroxisome] | several | - | PXMP2 | 19352492
MAR07708: transport of glyoxalate (cytosol to mitochondria) | glyoxalate [cytosol] <-> glyoxalate [mitochondria] | several | - | - | -
MAR07710: transport of adenine (cytosol to lysosome) | adenine [cytosol] <-> adenine [lysosome] | several | - | SLC29A3 | -
MAR07711: transport of AMP (cytosol to lysosome) | AMP [cytosol] <-> AMP [lysosome] | several | - | - | -
MAR07712: transport of AMP (cytosol to nucleus) | AMP [cytosol] <-> AMP [nucleus] | several | - | - | -
MAR07720: transport of CMP (cytosol to lysosome) | CMP [cytosol] <-> CMP [lysosome] | several | - | - | -
MAR07724: transport of dTMP (cytosol to lysosome) | dTMP [cytosol] <-> dTMP [lysosome] | several | - | - | -
MAR07730: transport of CoA (cytosol to lysosome) | CoA [cytosol] <-> CoA [lysosome] | several | - | - | -
MAR07732: transport of dephospho-CoA (cytosol to lysosome) | dephospho-CoA [cytosol] <-> dephospho-CoA [lysosome] | several | - | - | -
MAR07735: transport of heme (cytosol to extracellular) | heme [cytosol] <-> heme [extracellular] | several | - | SLC46A1 | 17129779
MAR07740: transport of PAPS (cytosol to Golgi apparatus) | PAPS [cytosol] <-> PAPS [Golgi apparatus] | several | - | SLC35B2 | -
MAR07743: transport of GDP and H+ (cytosol to Golgi apparatus) | GDP [cytosol] + H+ [cytosol] <-> GDP [Golgi apparatus] + H+ [Golgi apparatus] | several | - | KPNA6 or XPO7 or XPO6 | -
MAR07751: Transport of 3Aib_D into Mitochondria | D-3-amino-isobutanoate [cytosol] <-> D-3-amino-isobutanoate [mitochondria] | several | - | - | -
MAR07757: transport of succinyl-CoA (cytosol to mitochondria) | H+ [inner mitochondria] + succinyl-CoA [cytosol] -> H+ [mitochondria] + succinyl-CoA [mitochondria] | several | - | DBI | -
MAR07762: transport of H2O2 (cytosol to lysosome) | H2O2 [cytosol] <-> H2O2 [lysosome] | several | - | - | 8386686
MAR07763: transport of H2O2 (cytosol to nucleus) | H2O2 [cytosol] <-> H2O2 [nucleus] | several | - | - | -
MAR07764: transport of Pi (cytosol to nucleus) | Pi [cytosol] <-> Pi [nucleus] | several | - | - | -
MAR07765: transport of SAM (cytosol to nucleus) | SAM [cytosol] <-> SAM [nucleus] | several | - | - | -